Transport, extracellular in an organism or community that the file does not name
Subsystem of bin48.mdl (vicru93/Community-scale-metabolic-modelling-in-AD), a genome-scale metabolic model of an organism or community that the file does not name. It holds 10 reactions and 8 genes.
The model file names no subsystems; reactions are grouped by the subsystem or pathway that their identifiers have in BiGG, VMH, KEGG or MetaCyc, so a group may be only a fragment of its pathway.

- Ca2+ [cytosol] + H+ [extracellular space] <=> Ca2+ [extracellular space] + H+ [cytosol]. calcium transport in/out via proton antiporter (EC 2.A.19.-.-), encoded by bin48.fa_assembly.RAST.CDS.569 and bin48.fa_assembly.RAST.CDS.569_mRNA.
- H+ [extracellular space] + K+ [extracellular space] <=> H+ [cytosol] + K+ [cytosol]. potassium irreversible transport via proton symporter (EC 2.A.37.-.-), encoded by bin48.fa_assembly.RAST.CDS.1941_mRNA and bin48.fa_assembly.RAST.CDS.1941.
- H+ [cytosol] + Na+ [extracellular space] <=> H+ [extracellular space] + Na+ [cytosol]. Proton sodium antiport, encoded by (bin48.fa_assembly.RAST.CDS.1693 and bin48.fa_assembly.RAST.CDS.1693_mRNA) or (bin48.fa_assembly.RAST.CDS.569 and bin48.fa_assembly.RAST.CDS.569_mRNA).
- Glycine [extracellular space] + Na+ [extracellular space] <=> Glycine [cytosol] + Na+ [cytosol]. glycine transport in via sodium symport (periplasm), encoded by bin48.fa_assembly.RAST.CDS.458_mRNA and bin48.fa_assembly.RAST.CDS.458.
- N2 [extracellular space] => N2 [cytosol]. Nitrogen exchange, diffusion, no gene assigned.
- CO2 [extracellular space] <=> CO2 [cytosol]. CO2 transporter via diffusion, no gene assigned.
- Acetaldehyde [cytosol] <=> Acetaldehyde [extracellular space]. acetaldehyde transport via diffusion (extracellular to periplasm), no gene assigned.
- NO [cytosol] <=> NO [extracellular space]. nitric oxide transport via diffusion (extracellular to periplasm), no gene assigned.
- H+ [extracellular space] + Thiamin [extracellular space] => Thiamin [cytosol] + H+ [cytosol]. Thiamine transporter, no gene assigned.
- NADP [extracellular space] => NADP [cytosol]. NADP transporter, no gene assigned.

Genes: bin48.fa_assembly.RAST.CDS.569, bin48.fa_assembly.RAST.CDS.569_mRNA, bin48.fa_assembly.RAST.CDS.1941_mRNA, bin48.fa_assembly.RAST.CDS.1941, bin48.fa_assembly.RAST.CDS.1693, bin48.fa_assembly.RAST.CDS.1693_mRNA, bin48.fa_assembly.RAST.CDS.458_mRNA, bin48.fa_assembly.RAST.CDS.458